AGORA2 Escherichia coli 83972: Steroid metabolism
Organism: Escherichia coli 83972
3 reactions and 5 genes.

1. 3alpha,7alpha,24-trihydroxy-5beta-cholestanoyl-CoA oxidoreductase (NAD) (CE5166OR)
   25(S)-trihydroxycoprostanoyl-CoA + NAD+ <-> 3a,7a-Dihydroxy-5b-24-oxocholestanoyl-CoA + H+ + NADH  (cytosol)
   Genes: HMPREF0358_RS00880 or HMPREF0358_RS04045

2. 11-Deoxycorticosterone ketol-isomerase (DOCTNKI)
   11-deoxycorticosterone <-> 20-Hydroxy-3-oxopregn-4-en-21-al  (cytosol)
   Genes: WP_000724179.1 or HMPREF0358_RS02160

3. Steryl-Sulfatase (STS1), EC 3.1.6.2
   3beta-hydroxyandrost-5-en-17-one 3-sulfate(1-) + H2O -> 3beta-hydroxyandrost-5-en-17-one + H+ + sulfate  (cytosol)
   Genes: HMPREF0358_RS08565